AGORA2 Helicobacter pylori Hp H 3: Phenylpropanoid biosynthesis
Organism: Helicobacter pylori Hp H 3
4 reactions and 2 genes.
Reactions are grouped by the subsystem they have in other AGORA2 strains.

- Coniferaldehyde + H2O + NADP+ <=> Ferulate + 2 H+ + NADPH in the cytoplasm. Coniferyl aldehyde:NADP oxidoreductase, encoded by DV53_RS04085 or WP_000418310.1.
- Coniferaldehyde + H2O + NAD+ <=> Ferulate + 2 H+ + NADH in the cytoplasm. Coniferyl aldehyde:NAD oxidoreductase, encoded by WP_000418310.1 or DV53_RS04085.
- H2O + NADP+ + Sinapaldehyde <=> 2 H+ + NADPH + Sinapate in the cytoplasm. sinapoyl aldehyde:NADP oxidoreductase, encoded by WP_000418310.1 or DV53_RS04085.
- H2O + NAD+ + Sinapaldehyde <=> 2 H+ + NADH + Sinapate in the cytoplasm. sinapoyl aldehyde:NAD oxidoreductase, encoded by DV53_RS04085 or WP_000418310.1.